Path2Models BMID000000142844: Novobiocin biosynthesis
Organism: Escherichia coli Xuzhou21
2 reactions and 3 genes.
The model assigns no subsystems; reactions are grouped by the KEGG pathway of their KEGG reaction, so a group may be only a fragment of its pathway. Arrows are two-way because the pipeline did not curate directions.

- 2-oxoglutarate + L-tyrosine zwitterion ⇌ 3-(4-hydroxyphenyl)pyruvate + L-glutamate in the intracellular. L-tyrosine:2-oxoglutarate aminotransferase (EC 2.6.1.1, 2.6.1.5, 2.6.1.57, 2.6.1.9), encoded by CDCO157_2604 or CDCO157_4719. KEGG R00734.
- prephenate + NAD(+) ⇌ NADH(2-) + CO(2) + 3-(4-hydroxyphenyl)pyruvate in the intracellular. Prephenate:NAD+ oxidoreductase(decarboxylating) (EC 1.3.1.12, 1.3.1.43, 1.3.1.52), encoded by CDCO157_3229. KEGG R01728.

Genes: CDCO157_2604, CDCO157_4719, CDCO157_3229